645463.57.PATRIC.KEGGprot.bhi (csbl/cdifficile_diet_interactions): Fatty Acid Degradation
Organism: an organism or community that the file does not name
8 reactions and 17 genes.
The model file names no subsystems; reactions are grouped by the subsystem or pathway that their identifiers have in BiGG, VMH, KEGG or MetaCyc, so a group may be only a fragment of its pathway.
Gene identifiers with a prefix, such as pfu:PF0075, appear to be sequence matches in KEGG and can belong to other species.

1. primary_alcohol:NAD+ oxidoreductase, EC 1.1.1.1, 1.1.1.71
   1-Alcohol + NAD <=> RCHO + NADH + H+  (cytosol)
   Genes: pfu:PF0075 or cdc:CD196_2753 or cdc:CD196_0353 or pdc:CDIF630_03291 or toc:Toce_0214

2. Aldehyde:NAD+ oxidoreductase, EC 1.2.1.3, 1.2.1.5
   H2O + NAD + RCHO <=> Fatty acid + NADH + 2 H+  (cytosol)
   Genes: cdc:CD196_2070

3. Butanoyl-CoA:oxygen 2-oxidoreductase, EC 1.3.3.6, 1.3.8.1, 1.3.99.-
   FAD + Butyryl-CoA <=> Crotonyl-CoA + FADH2  (cytosol)
   Genes: cdc:CD196_0931 or fnu:FN1424 or psyt:DSAG12_01122 or ctc:CTC_01387 or nth:Nther_1881 or acac:EYQ97_00785

4. Probable Enoyl-Coa Hydratase/Isomerase, EC 4.2.1.-, 4.2.1.17, 4.2.1.55
   H2O + Crotonyl-CoA <=> (S)-3-Hydroxybutyryl-CoA  (cytosol)
   Genes: pdc:CDIF630_00919 or cdc:CD196_0934

5. Acetyl-Coa C-Acyltransferase, Putative / 3-Ketoacyl-Coa Thiolase, Putative, EC 2.3.1.9
   2 Acetyl-CoA <=> CoA + Acetoacetyl-CoA  (cytosol)
   Genes: cdc:CD196_2758 or cdf:CD630_10590 or cdc:CD196_2517

6. Lauroyl-CoA:(acceptor) 2,3-oxidoreductase, EC 1.3.3.6, 1.3.99.-, 1.3.99.13
   (2E)-Dodecenoyl-CoA + FADH2 => Lauroyl-CoA + FAD  (cytosol)
   Genes: psyt:DSAG12_01122

7. Octanoyl-CoA:oxygen 2-oxidoreductase, EC 1.3.3.6, 1.3.99.-, 1.3.99.13
   (2E)-Octenoyl-CoA + FADH2 => Octanoyl-CoA + FAD  (cytosol)
   Genes: psyt:DSAG12_01122

8. Decanoyl-CoA:(acceptor) 2,3-oxidoreductase, EC 1.3.3.6, 1.3.99.-, 1.3.99.13
   (2E)-Decenoyl-CoA + FADH2 => Decanoyl-CoA + FAD  (cytosol)
   Genes: psyt:DSAG12_01122

Genes: pfu:PF0075, cdc:CD196_2753, cdc:CD196_0353, pdc:CDIF630_03291, toc:Toce_0214, cdc:CD196_2070, cdc:CD196_0931, fnu:FN1424, psyt:DSAG12_01122, ctc:CTC_01387, nth:Nther_1881, acac:EYQ97_00785, pdc:CDIF630_00919, cdc:CD196_0934, cdc:CD196_2758, cdf:CD630_10590, cdc:CD196_2517